Glycerophospholipid metabolism in Bilophila wadsworthia 3_1_6
Subsystem of 563192.3 (emmamglass/ProbioticsAndWomensHealth), a genome-scale metabolic model of Bilophila wadsworthia 3_1_6. It holds 20 reactions and 19 genes.
The model file names no subsystems; reactions are grouped by the subsystem or pathway that their identifiers have in BiGG, VMH, KEGG or MetaCyc, so a group may be only a fragment of its pathway.
Identifiers like lst:LSS_02669 are KEGG genes, often of other species, which seem to stand in for this genome's matching genes.

1. Phsophatidyl-L-serine carboxy-lyase, EC 4.1.1.65
   ps_BS + H+ <-> Phosphatidylethanolamine + CO2  (cytosol)
   Genes: lst:LSS_02669 or dds:Ddes_0503 or lbl:LBL_1850

2. Phosphatidylethanolamine phosphatidohydrolase, EC 3.1.4.4
   H2O + Phosphatidylethanolamine <-> H+ + Aminoethanol + 1,2-diacyl-sn-glycerol 3-phosphate  (cytosol)
   Genes: bsym:CIT39_14500

3. Ethanolamine Ammonia-Lyase (Acetaldehyde-Forming), EC 4.3.1.7
   Aminoethanol -> NH3 + Acetaldehyde  (cytosol)
   Genes: iod:EJO50_14235 or pge:LG71_11915 or klw:DA718_07795 or fes:HER31_01550

4. Phosphatidylcholine phosphatidohydrolase, EC 3.1.4.4
   Lecithin + H2O <-> H+ + Choline + 1,2-diacyl-sn-glycerol 3-phosphate  (cytosol)
   Genes: bsym:CIT39_14500

5. CTP:phosphatidate cytidyltransferase, EC 2.7.7.41
   CTP + 1,2-diacyl-sn-glycerol 3-phosphate <-> PPi + CDP-diacylglycerol  (cytosol)
   Genes: lip:LI0385

6. CDPdiacylglycerol:sn-glycerol-3-phosphate 3-phosphatidyltransferase, EC 2.7.8.5
   Glycerol-3-phosphate + CDP-diacylglycerol <-> CMP + H+ + Phosphatidylglycerophosphate  (cytosol)
   Genes: lir:LAW_00388

7. Phosphatidylglycerophosphate phosphohydrolase, EC 3.1.3.27
   Phosphatidylglycerophosphate + H2O <-> Phosphate + Phosphatidylglycerol  (cytosol)
   Genes: lip:LI0564

8. cardiolipin synthase, EC 2.7.8.-
   2 Phosphatidylglycerol <-> Glycerol + Cardiolipin  (cytosol)
   Genes: xph:XppCFBP6546_13635

9. S-Adenosyl-L-methionine:phosphatidylethanolamine N-methyltransferase, EC 2.1.1.17
   S-Adenosyl-L-methionine + Phosphatidylethanolamine <-> Phosphatidyl-N-methylethanolamine + S-Adenosyl-homocysteine + H+  (cytosol)
   Genes: bam:Bamb_5159

10. S-Adenosyl-L-Methionine:Phosphatidyl-N-Dimethylethanolamine N-Methyltransferase, EC 2.1.1.71
   Phosphatidyl-N-dimethylethanolamine + S-Adenosyl-L-methionine <-> S-Adenosyl-homocysteine + H+ + Lecithin  (cytosol)
   Genes: bam:Bamb_5159

11. Phosphatidyl-N-Methylethanolamine N-Methyltransferase, EC 2.1.1.71
   S-Adenosyl-L-methionine + Phosphatidyl-N-methylethanolamine <-> S-Adenosyl-homocysteine + H+ + Phosphatidyl-N-dimethylethanolamine  (cytosol)
   Genes: bam:Bamb_5159

12. L-2-Lysophosphatidylethanolamine aldehydohydrolase, EC 3.1.1.5
   L-1-Lysophosphatidylethanolamine + H2O <-> Carboxylic acid + H+ + Glycerophosphoethanolamine  (cytosol)
   Genes: dal:Dalk_2094

13. 1-Acyl-sn-glycero-3-phosphoethanolamine aldehydohydrolase, EC 3.1.1.5
   L-2-Lysophosphatidylethanolamine + H2O <-> Carboxylic acid + H+ + Glycerophosphoethanolamine  (cytosol)
   Genes: dal:Dalk_2094

14. 2-Lysophosphatidylcholine Acylhydrolase, EC 3.1.1.5
   2-Lysolecithin + H2O <-> Carboxylic acid + H+ + Glycerophosphocholine  (cytosol)
   Genes: dal:Dalk_2094

15. Sn-Glycero-3-Phosphocholine Glycerophosphohydrolase, EC 3.1.4.2, 3.1.4.46
   Glycerophosphocholine + H2O -> Choline + H+ + Glycerol-3-phosphate  (cytosol)
   Genes: dvm:DvMF_2972

16. RXN-6841, EC 1.1.5.3, 1.1.99.5
   FAD + Glycerol-3-phosphate <-> FADH2 + Glycerone-phosphate  (cytosol)
   Genes: pft:JBW_00868 or lip:LI1084 or lip:LI1085

17. 1.1.1.8-RXN, EC 1.1.1.94
   NAD + Glycerol-3-phosphate <-> NADH + H+ + Glycerone-phosphate  (cytosol)
   Genes: lip:LI0828

18. Glycerol-3-Phosphate Dehydrogenase (Nad(P)+)-(Nadp), EC 1.1.1.94
   NADP + Glycerol-3-phosphate <-> NADPH + H+ + Glycerone-phosphate  (cytosol)
   Genes: lip:LI0828

19. 2-Acyl-sn-glycero-3-phosphocholine acylhydrolase, EC 3.1.1.5
   3-Lysolecithin + H2O <-> Fatty acid + H+ + Glycerophosphocholine  (cytosol)
   Genes: dal:Dalk_2094

20. Glycerophosphodiester phosphodiesterase (Glycerophosphoethanolamine), EC 3.1.4.2, 3.1.4.46
   Glycerophosphoethanolamine + H2O -> H+ + Glycerol-3-phosphate + Aminoethanol  (cytosol)
   Genes: dvm:DvMF_2972

Genes: xph:XppCFBP6546_13635, iod:EJO50_14235, pge:LG71_11915, klw:DA718_07795, fes:HER31_01550, pft:JBW_00868, lip:LI1084, lip:LI1085, dvm:DvMF_2972, lst:LSS_02669, dds:Ddes_0503, lbl:LBL_1850, lip:LI0828, lip:LI0564, bsym:CIT39_14500, bam:Bamb_5159, dal:Dalk_2094, lip:LI0385, lir:LAW_00388